One subsystem of Lactobacillus jensenii strain TL2937 (Tjmoutinho/Lactobacillus), a genome-scale metabolic model of Lactobacillus jensenii: 3 reactions and 6 genes.
The model file names no subsystems; reactions are grouped by the subsystem or pathway that their identifiers have in BiGG, VMH, KEGG or MetaCyc, so a group may be only a fragment of its pathway.

1. (S)-3-Hydroxybutanoyl-CoA:NAD+ oxidoreductase, EC 1.1.1.211, 1.1.1.35
   NAD + (S)-3-Hydroxybutyryl-CoA <=> NADH + H+ + Acetoacetyl-CoA  (cytosol)
   Genes: 109790_._30_._peg_._438 or 109790_._30_._peg_._438

2. Acetyl-CoA:acetyl-CoA C-acetyltransferase, EC 2.3.1.9
   2 Acetyl-CoA <=> CoA + Acetoacetyl-CoA  (cytosol)
   Genes: 109790_._30_._peg_._763 or 109790_._30_._peg_._763

3. primary_alcohol:NAD+ oxidoreductase, EC 1.1.1.1, 1.1.1.71
   NAD + 1-Alcohol <=> NADH + H+ + RCHO  (cytosol)
   Genes: 109790_._30_._peg_._1657 or 109790_._30_._peg_._559 or 109790_._30_._peg_._560 or 109790_._30_._peg_._561

Genes: 109790_._30_._peg_._438, 109790_._30_._peg_._763, 109790_._30_._peg_._1657, 109790_._30_._peg_._559, 109790_._30_._peg_._560, 109790_._30_._peg_._561

Subsystem: Fatty Acid Degradation